One subsystem of AGORA2 Brevibacillus agri 5 2, a genome-scale metabolic model of Brevibacillus agri 5 2, version 2.01: 173 reactions and 103 genes.

reaction | equation | compartment | EC | gene rule | PMID
Demand for ATP, Cytosolic | ATP + H2O => ADP + H+ + phosphate | cytosol | - | - | -
DNA replication | => DNA replication | cytosol | - | g.240096.CDS.451 and g.240096.CDS.2982 and g.240096.CDS.3892 and g.240096.CDS.3602 and g.240096.CDS.3969 and g.240096.CDS.2616 and (g.240096.CDS.3161 or g.240096.CDS.3698) and g.240096.CDS.3601 and g.240096.CDS.5188 and (g.240096.CDS.2805 or g.240096.CDS.3214) and g.240096.CDS.5354 and g.240096.CDS.4757 and g.240096.CDS.3430 and g.240096.CDS.2459 and g.240096.CDS.3504 and g.240096.CDS.1325 and g.240096.CDS.3379 and unknown gene and g.240096.CDS.224 and g.240096.CDS.610 and g.240096.CDS.969 and (g.240096.CDS.1569 or g.240096.CDS.3868) and g.240096.CDS.3445 | -
Protein biosynthesis | => Protein biosynthesis | cytosol | - | (g.240096.CDS.3555 or g.240096.CDS.5179) and g.240096.CDS.2736 and g.240096.CDS.1690 and g.240096.CDS.3157 and g.240096.CDS.3773 and g.240096.CDS.2025 and g.240096.CDS.2216 and g.240096.CDS.2029 and g.240096.CDS.956 and g.240096.CDS.2416 and g.240096.CDS.3667 and unknown gene and g.240096.CDS.1850 and unknown gene and g.240096.CDS.2350 and g.240096.CDS.3083 and g.240096.CDS.3825 and g.240096.CDS.1993 and g.240096.CDS.5326 and g.240096.CDS.1485 and g.240096.CDS.2488 and g.240096.CDS.2264 and g.240096.CDS.4622 and unknown gene and g.240096.CDS.899 and g.240096.CDS.3032 and g.240096.CDS.2049 and unknown gene and g.240096.CDS.5368 and (g.240096.CDS.4347 or g.240096.CDS.4399) and unknown gene and g.240096.CDS.3824 and g.240096.CDS.2197 and g.240096.CDS.1103 and g.240096.CDS.902 and unknown gene and g.240096.CDS.2319 and g.240096.CDS.4345 and g.240096.CDS.943 and g.240096.CDS.5346 and g.240096.CDS.2494 and g.240096.CDS.4217 and g.240096.CDS.2225 and unknown gene and g.240096.CDS.2380 and g.240096.CDS.2822 and g.240096.CDS.1924 and g.240096.CDS.2748 and g.240096.CDS.362 and g.240096.CDS.528 and g.240096.CDS.2891 and unknown gene and g.240096.CDS.3003 and g.240096.CDS.3241 and g.240096.CDS.3459 and g.240096.CDS.2462 and g.240096.CDS.3263 and g.240096.CDS.439 and unknown gene and g.240096.CDS.2761 and g.240096.CDS.2645 and unknown gene and g.240096.CDS.1876 and g.240096.CDS.2898 and g.240096.CDS.3901 and g.240096.CDS.1351 and unknown gene and g.240096.CDS.2697 and unknown gene and g.240096.CDS.2872 and g.240096.CDS.1891 and g.240096.CDS.3071 and g.240096.CDS.2182 and g.240096.CDS.1036 and unknown gene and g.240096.CDS.2351 and g.240096.CDS.2588 | -
RNA transcription | => RNA transcription | cytosol | - | g.240096.CDS.3507 and g.240096.CDS.3588 and g.240096.CDS.3426 and g.240096.CDS.3525 and g.240096.CDS.3758 and unknown gene and g.240096.CDS.2392 and g.240096.CDS.397 and g.240096.CDS.3699 and (g.240096.CDS.216 or g.240096.CDS.1580) and g.240096.CDS.2739 and g.240096.CDS.2653 and unknown gene | -
Boundary reactions, cytosol, leaves the system: 4-Hydroxy-benzyl alcohol; 5-deoxyribose; 5-Methylthio-D-ribose; Hydroquinone; Biotin; 5-Deoxyadenosine; L-homocysteine; teichuronic acid (GlcA + GalNac, 45 repeating unit).
Boundary reactions, cytosol, both ways: 4,5-dihydroxy-2,3-pentanedione; Produced biomass; Peptidoglycan polymer (n-1 subunits).
Boundary reactions, extracellular space, both ways: 1,2-Diacyl-sn-glycerol (dioctadecanoyl, n-C18:0); meso-2,6-Diaminoheptanedioate; 2-Hydroxyphenylacetate; 3-methyl-2-oxopentanoate; 4-Aminobenzoate; 4-hydroxybenzoate; L-cysteate(1-); L-kynurenine; Acetaldehyde; N-acetyl-D-glucosamine; Adenosine; Adenosylcobalamin; 2-Oxoglutarate; D-alanine; L-alanine; L-alanyl-L-aspartate; L-alanyl-L-glutamine; L-alanyl-L-glutamate; L-alanylglycine; L-alanyl-L-histidine; L-alanyl-L-leucine; L-alanyl-L-threonine; L-arabinose; Arbutin; L-arginine; Arsenobetaine; arsenite; arsenate; L-aspartate; (R)-3-hydroxybutyrate; Biotin; Butyrate; butanesulfonate; benzoate; Benzamide; calcium(2+); Cob(I)alamin; Cob(II)alamin; Cadmium; cellobiose; L-cysteinylglycine; Choline; Choline sulfate; Citrate; Chloride; Carbon dioxide; Co2+; L-Carnitine; chromate; crotonobetaine; Cu2+; Cytidine; 2-deoxyadenosine; Deoxycytidine; Deoxyguanosine; Deoxyinosine; 2-deoxy-D-ribose; Deoxyuridine; Ethanolamine; ethanesulfonate; Ethanol; Fe3+; D-Fructose; Fumarate; galactitol; D-Galacturonate; D-Glucosamine; gamma-butyrobetaine; glycolaldehyde; D-glucose; D-gluconate; D-glucuronate; L-glutamine; L-glutamate; Glycine; Glycyl-L-asparagine; Glycyl-L-aspartate; glycine betaine; Glycerol; Glycerol 3-phosphate; Gly-Cys; Glycyl-L-glutamine; Glycyl-L-glutamate; Glycylleucine; Glycyl-L-methionine; Glycylphenylalanine; Glycylproline; Glycyl-L-tyrosine; Guanine; proton; Water; hexanesulfonate; Hg2+; Hypoxanthine; L-isoleucine; Inosine; Isethionic acid; potassium; D-lactate; L-lactate; L-leucine; L-lysine; L-malate; Maltose; Maltohexaose; maltotriose; D-Mannose; D-Methionine; L-methionine; L-methionyl-L-alanine; L-Methionine Sulfoxide; magnesium; Mn2+; D-Mannitol; Molybdate; 3-(n-Morpholino)Propanesulfonic Acid; methanesulfonate; Sodium; Nicotinate; Ammonium; O2; Ornithine; oxalate(2-); phenylacetate; Lead; L-phenylalanine; Protoheme; hydrogenphosphate; Propionate; Diphosphate; Phenylpropanoate; L-proline; Putrescine; Pyridoxamine; Pyridoxal; Pyridoxine; D-ribose; Riboflavin; Salicin; D-glucitol; D-serine; L-serine; Siroheme; sulfate; Spermidine; Succinate; Sucrose; sulfoacetate; Taurine; Thiamin.
Boundary reactions, extracellular space, both ways: Thymidine; Trehalose; thiosulfate(2-); uracil; Uridine; L-valine; Xanthine; Zinc.

Genes: g.240096.CDS.451, g.240096.CDS.2982, g.240096.CDS.3892, g.240096.CDS.3602, g.240096.CDS.3969, g.240096.CDS.2616, g.240096.CDS.3161, g.240096.CDS.3698, g.240096.CDS.3601, g.240096.CDS.5188, g.240096.CDS.2805, g.240096.CDS.3214, g.240096.CDS.5354, g.240096.CDS.4757, g.240096.CDS.3430, g.240096.CDS.2459, g.240096.CDS.3504, g.240096.CDS.1325, g.240096.CDS.3379, g.240096.CDS.224, g.240096.CDS.610, g.240096.CDS.969, g.240096.CDS.1569, g.240096.CDS.3868, g.240096.CDS.3445, g.240096.CDS.3555, g.240096.CDS.5179, g.240096.CDS.2736, g.240096.CDS.1690, g.240096.CDS.3157, g.240096.CDS.3773, g.240096.CDS.2025, g.240096.CDS.2216, g.240096.CDS.2029, g.240096.CDS.956, g.240096.CDS.2416, g.240096.CDS.3667, g.240096.CDS.1850, g.240096.CDS.2350, g.240096.CDS.3083, g.240096.CDS.3825, g.240096.CDS.1993, g.240096.CDS.5326, g.240096.CDS.1485, g.240096.CDS.2488, g.240096.CDS.2264, g.240096.CDS.4622, g.240096.CDS.899, g.240096.CDS.3032, g.240096.CDS.2049, g.240096.CDS.5368, g.240096.CDS.4347, g.240096.CDS.4399, g.240096.CDS.3824, g.240096.CDS.2197, g.240096.CDS.1103, g.240096.CDS.902, g.240096.CDS.2319, g.240096.CDS.4345, g.240096.CDS.943, g.240096.CDS.5346, g.240096.CDS.2494, g.240096.CDS.4217, g.240096.CDS.2225, g.240096.CDS.2380, g.240096.CDS.2822, g.240096.CDS.1924, g.240096.CDS.2748, g.240096.CDS.362, g.240096.CDS.528, g.240096.CDS.2891, g.240096.CDS.3003, g.240096.CDS.3241, g.240096.CDS.3459, g.240096.CDS.2462, g.240096.CDS.3263, g.240096.CDS.439, g.240096.CDS.2761, g.240096.CDS.2645, g.240096.CDS.1876, g.240096.CDS.2898, g.240096.CDS.3901, g.240096.CDS.1351, g.240096.CDS.2697, g.240096.CDS.2872, g.240096.CDS.1891, g.240096.CDS.3071, g.240096.CDS.2182, g.240096.CDS.1036, g.240096.CDS.2351, g.240096.CDS.2588, g.240096.CDS.3507, g.240096.CDS.3588, g.240096.CDS.3426, g.240096.CDS.3525, g.240096.CDS.3758, g.240096.CDS.2392, g.240096.CDS.397, g.240096.CDS.3699, g.240096.CDS.216, g.240096.CDS.1580, g.240096.CDS.2739, g.240096.CDS.2653

Subsystem: Exchange/demand reaction